Pentose phosphate pathway in Streptococcus agalactiae MRI Z1 202
Subsystem of AGORA2 Streptococcus agalactiae MRI Z1 202, a genome-scale metabolic model of Streptococcus agalactiae MRI Z1 202, version 2.01. It holds 19 reactions and 35 genes.

1. 5-dehydro-D-gluconate reductase, EC 1.1.1.69
   5-Dehydro-D-gluconate + H+ + NADPH ⇌ D-gluconate + NADP+  (cytosol)
   Genes: WP_000139169.1

2. Deoxyribokinase, EC 2.7.1.15
   ATP + 2-deoxy-D-ribose → 2-deoxy-D-ribose 5-phosphate(2-) + ADP + H+  (cytosol)
   Genes: WP_000065860.1 or SAG0115_RS0106060

3. 2-Deoxy-D-ribose-5-phosphate acetaldehyde-lyase, EC 4.1.2.4
   2-deoxy-D-ribose 5-phosphate(2-) ⇌ Acetaldehyde + Glyceraldehyde 3-phosphate  (cytosol)
   Genes: SAG0115_RS0107330

4. 2-dehydro-3-deoxy-D-gluconate-6-phosphate, EC 4.1.2.14
   2-Dehydro-3-deoxy-D-gluconate 6-phosphate ⇌ Glyceraldehyde 3-phosphate + Pyruvate  (cytosol)
   Genes: 1154839.3.1320_1.peg or 1154839.3.382_1.peg

5. Transaldolase, EC 2.2.1.2
   Glyceraldehyde 3-phosphate + Sedoheptulose 7-phosphate ⇌ D-Erythrose 4-phosphate + D-Fructose 6-phosphate  (cytosol)
   Genes: 1154839.3.1275_41.peg

6. Sedoheptulose 1,7-bisphosphate D-glyceraldehyde-3-phosphate-lyase, EC 4.1.2.13
   Sedoheptulose 1,7-bisphosphate ⇌ Dihydroxyacetone phosphate + D-Erythrose 4-phosphate  (cytosol)
   Genes: SAG0115_RS0106020

7. Transketolase, EC 2.2.1.1
   D-Erythrose 4-phosphate + D-xylulose 5-phosphate(2-) ⇌ D-Fructose 6-phosphate + Glyceraldehyde 3-phosphate  (cytosol)
   Genes: 1154839.3.1509_42.peg or 1154839.3.1611_44.peg or 1154839.3.1612_43.peg or 1154839.3.1613_43.peg

8. Transketolase, EC 2.2.1.1
   alpha-D-Ribose 5-phosphate + D-xylulose 5-phosphate(2-) ⇌ Glyceraldehyde 3-phosphate + Sedoheptulose 7-phosphate  (cytosol)
   Genes: 1154839.3.1509_42.peg or 1154839.3.1611_44.peg or 1154839.3.1612_43.peg or 1154839.3.1613_43.peg

9. ATPSedoheptulose 7-phosphate 1-phosphotransferase, EC 2.7.1.11
   ATP + Sedoheptulose 7-phosphate → ADP + H+ + Sedoheptulose 1,7-bisphosphate  (cytosol)
   Genes: SAG0115_RS0102985 or SAG0115_RS0106625

10. 2-Deoxy-D-Ribose 1-Phosphate 1, 5-Phosphomutase Ec:5.4.2.7
   2-Deoxy-D-ribose 1-phosphate ⇌ 2-deoxy-D-ribose 5-phosphate(2-)  (cytosol)
   Genes: SAG0115_RS0105640 or WP_000530455.1 or WP_000077185.1_A or WP_000530457.1 or WP_000077185.1_B or SAG0115_RS01000000110015 or SAG0115_RS01000000110085 or SAG0115_RS0107325

11. ATP:Sedoheptulose 1-Phosphotransferase, EC 2.7.1.3
   Sedoheptulose + ATP ⇌ Sedoheptulose 1-phosphate + ADP + H+  (cytosol)
   Genes: SAG0115_RS0103030

12. Phosphopentomutase, EC 5.4.2.-, 5.4.2.2, 5.4.2.7
   alpha-D-Ribose 1-phosphate ⇌ alpha-D-Ribose 5-phosphate  (cytosol)
   Genes: WP_000077185.1_B or SAG0115_RS01000000110015 or SAG0115_RS01000000110085 or SAG0115_RS0107325 or SAG0115_RS0105640 or WP_000530455.1 or WP_000077185.1_A or WP_000530457.1

13. Phosphoribosylpyrophosphate Synthetase, EC 2.7.6.1
   ATP + alpha-D-Ribose 5-phosphate ⇌ AMP + H+ + 5-Phospho-alpha-D-ribose 1-diphosphate  (cytosol)
   Genes: SAG0115_RS0105420 or SAG0115_RS0103800

14. Ribose-5-Phosphate Isomerase, EC 5.3.1.6
   alpha-D-Ribose 5-phosphate ⇌ D-ribulose 5-phosphate(2-)  (cytosol)
   Genes: 1154839.3.1099_39.peg

15. Ribulose 5-Phosphate 3-Epimerase, EC 5.1.3.1
   D-ribulose 5-phosphate(2-) ⇌ D-xylulose 5-phosphate(2-)  (cytosol)
   Genes: (WP_000106179.1 or SAG0115_RS0106380) or (SAG0115_RS0105730 or WP_000139165.1)

16. D-Xylulose 5-phosphate D-glyceraldehyde-3-phosphate-lyase, EC 4.1.2.22
   phosphate + D-xylulose 5-phosphate(2-) → Acetyl phosphate + Glyceraldehyde 3-phosphate + H2O  (cytosol)
   Genes: SAG0115_RS0106490 or WP_001288409.1

17. Ribokinase, EC 2.7.1.15
   ATP + D-ribose → ADP + H+ + alpha-D-Ribose 5-phosphate  (cytosol)
   Genes: SAG0115_RS0106060 or WP_000065860.1

18. D-Ribulokinase, EC 2.7.1.47
   ATP + D-ribulose → ADP + H+ + D-ribulose 5-phosphate(2-)  (cytosol)
   Genes: SAG0115_RS0102625 or WP_000280427.1

19. Xylulokinase, EC 2.7.1.17
   ATP + D-xylulose → ADP + H+ + D-xylulose 5-phosphate(2-)  (cytosol)
   Genes: SAG0115_RS0106510

Genes: WP_000139169.1, WP_000065860.1, SAG0115_RS0106060, SAG0115_RS0107330, 1154839.3.1320_1.peg, 1154839.3.382_1.peg, SAG0115_RS0106020, SAG0115_RS0103030, SAG0115_RS0102985, SAG0115_RS0106625, WP_000077185.1_B, SAG0115_RS01000000110015, SAG0115_RS01000000110085, SAG0115_RS0107325, SAG0115_RS0105640, WP_000530455.1, WP_000077185.1_A, WP_000530457.1, SAG0115_RS0105420, SAG0115_RS0103800, SAG0115_RS0102625, WP_000280427.1, WP_000106179.1, SAG0115_RS0106380, SAG0115_RS0105730, WP_000139165.1, 1154839.3.1099_39.peg, 1154839.3.1275_41.peg, 1154839.3.1509_42.peg, 1154839.3.1611_44.peg, 1154839.3.1612_43.peg, 1154839.3.1613_43.peg, SAG0115_RS0106490, WP_001288409.1, SAG0115_RS0106510